Pseudomonas_GM17_pacbio.gbk_genome_proteins_newids (pranjan77/syncom_tests), a genome-scale metabolic model of an organism or community that the file does not name: subsystems with one or two reactions
The model file names no subsystems; reactions are grouped by the subsystem or pathway that their identifiers have in BiGG, VMH, KEGG or MetaCyc, so a group may be only a fragment of its pathway.

1. 3-Aminopropanoate 2-oxoglutarate aminotransferase
   2-Oxoglutarate + Beta-Alanine <=> L-Glutamate + Malonate semialdehyde  (cytosol)
   Genes: Pseudomonas_GM17_pacbio_PROKKA_05385
2. A4PA
   4-Aminobutanoate + Pyruvate => L-Alanine + Succinic semialdehyde  (cytosol)
Subsystem: Alanine, aspartate and glutamate metabolism

1. 3  nucleotidase  guanosine 3  phosphate, EC 3.1.3.6
   Guanosine 3 phosphate + H2O <=> Guanosine + Phosphate  (cytosol)
2. NAD kinase  dTTP, EC 2.7.1.23
   DTTP + NAD+ => DTDP + H+ + NADP+  (cytosol)
Subsystem: Nucleotides and nucleic acids

1. Tripeptide (LalaDgluMdap) transport via ABC system (periplasm)
   L-alanine-D-glutamate-meso-2,6-diaminoheptanedioate [periplasm] + ATP [cytosol] + H2O [cytosol] => L-alanine-D-glutamate-meso-2,6-diaminoheptanedioate [cytosol] + ADP [cytosol] + H+ [cytosol] + Phosphate [cytosol]
   Genes: Pseudomonas_GM17_pacbio_PROKKA_02637 or Pseudomonas_GM17_pacbio_PROKKA_03887 or Pseudomonas_GM17_pacbio_PROKKA_03888 or Pseudomonas_GM17_pacbio_PROKKA_03889 or Pseudomonas_GM17_pacbio_PROKKA_03890
2. UDP-N-acetylmuramate:L-alanyl-gamma-D-glutamyl-meso-diaminopimelate ligase
   L-alanine-D-glutamate-meso-2,6-diaminoheptanedioate + ATP + UDP-N-acetylmuramate => ADP + H+ + Phosphate + UDP-N-acetylmuramoyl-L-alanyl-D-gamma-glutamyl-meso-2,6-diaminopimelate  (cytosol)
   Genes: Pseudomonas_GM17_pacbio_PROKKA_06012
Subsystem: Murein Recycling

1. Aldehyde dehydrogenase  4 hydroxyphenylacetaldehyde  NAD, EC 1.2.1.53
   4-Hydroxyphenylacetaldehyde + H2O + NAD+ <=> 4-Hydroxyphenylacetate + 2 H+ + NADH  (cytosol)
Subsystem: Aromatic Acid Breakdown

1. 4HGLSD, EC 1.2.1.88
   L 4 Hydroxyglutamate semialdehyde + H2O + NAD+ <=> L erythro 4 Hydroxyglutamate + 2 H+ + NADH  (cytosol)
2. OXACOAL, EC 6.2.1.8
   ATP + CoA + Oxalate <=> AMP + Oxalyl-CoA + Diphosphate  (cytosol)
Subsystem: Glyoxylate Metabolism

1. 5-hydroxybenzimidazole synthase
   5-amino-1-(5-phospho-D-ribosyl)imidazole => 5-hydroxybenzimidazole + Formate + Ammonium + Phosphate  (cytosol)
2. 5-hydroxybenzimidazole methyltransferase
   5-hydroxybenzimidazole + 2 S-Adenosyl-L-methionine + NADPH => 2 S-Adenosyl-L-homocysteine + 5,6-Dimethylbenzimidazole + H2O + H+ + NADP+  (cytosol)
Subsystem: Vitamins and Cofactor Biosynthesis

1. Salicin 6-phosphate glucohydrolase
   H2O + Salicin 6-phosphate <=> 2-(Hydroxymethyl)phenol + Beta D glucose 6 phosphate  (cytosol)
2. Acetyl-CoA synthetase
   Acetate + ATP + CoA => Acetyl-CoA + AMP + Diphosphate  (cytosol)
Subsystem: Energy Production and Conversion

1. Acetoacetyl CoA reductase, EC 1.1.1.36
   Acetoacetyl-CoA + H+ + NADPH <=> (R)-3-Hydroxybutyryl-CoA + NADP+  (cytosol)
Subsystem: PHB byosynthesis

1. Alpha-N-arabinofuranosidase
   Alpha-L-Arabinan (3 subunits) + 2 H2O => 3 L-Arabinose  (extracellular space)
Subsystem: Pentose and glucuronate interconversions

1. N-Acetylneuraminate pyruvate-lyase, EC 2.5.1.56
   N-Acetyl-D-mannosamine + H2O + Phosphoenolpyruvate <=> N-Acetylneuraminate + Phosphate  (cytosol)
   Genes: Pseudomonas_GM17_pacbio_PROKKA_02265
Subsystem: Murein Biosynthesis

1. 2 aminoethylphosphonate pyruvate transaminase, EC 2.6.1.37
   2-Aminoethylphosphonate + Pyruvate => Phosphonoacetaldehyde + L-Alanine + H+  (cytosol)
Subsystem: aminophosphonate metabolism

1. D-alanine transaminase, EC 2.6.1.21
   2-Oxoglutarate + D-Alanine <=> D-Glutamate + Pyruvate  (cytosol)
Subsystem: Stickland Reaction

1. Alcohol dehydrogenase  glycerol  NADP, EC 1.1.1.2, 1.1.1.21, 1.1.1.372, 1.1.1.72
   D-Glyceraldehyde + H+ + NADPH <=> Glycerol + NADP+  (cytosol)
   Genes: Pseudomonas_GM17_pacbio_PROKKA_03238
Subsystem: Glycerolipid metabolism

1. Alcohol dehydrogenase Propanal, EC 1.1.1.1, 1.1.1.2, 1.1.1.202, 1.1.1.21, 1.1.1.51
   H+ + NADH + Propanal <=> NAD+ + 1-Propanol  (cytosol)
   Genes: Pseudomonas_GM17_pacbio_PROKKA_00027
2. Methylmalonate-semialdehyde dehydrogenase (propanol), EC 1.2.1.87
   CoA + NAD+ + Propanal => H+ + NADH + Propanoyl-CoA  (cytosol)
Subsystem: 1 2 Propanediol Catabolism

1. S-adenosylmethione:2-demthylmenaquinone methyltransferase (menaquinone 8)
   2-Demethylmenaquinone 8 + S-Adenosyl-L-methionine + H+ => S-Adenosyl-L-homocysteine + Menaquinol 8  (cytosol)
   Genes: Pseudomonas_GM17_pacbio_PROKKA_01471
Subsystem: Ubiquinone Biosynthesis

1. B alanine pyruvate aminotransferase, EC 2.6.1.18
   Beta-Alanine + Pyruvate <=> L-Alanine + Malonate semialdehyde  (cytosol)
   Genes: Pseudomonas_GM17_pacbio_PROKKA_01378
Subsystem: beta-Alanine metabolism

1. Arginine/ornithine antiporter
   L-Arginine [extracellular space] + Ornithine [cytosol] <=> L-Arginine [cytosol] + Ornithine [extracellular space]
Subsystem: ARG transport

1. MNXR26399
   Carbon monoxide + 2 Oxidized ferredoxin + H2O <=> CO2 + 2 Reduced ferredoxin + 2 H+  (cytosol)
Subsystem: Carbon metabolism

1. L-cysteine, EC 4.2.1.22, 4.4.1.1
   Hydrogen sulfide + L-Serine <=> L-Cysteine + H2O  (cytosol)
   Genes: Pseudomonas_GM17_pacbio_PROKKA_02379
2. Serine racemase, EC 5.1.1.10, 5.1.1.18
   L-Serine <=> D-Serine  (cytosol)
Subsystem: Glycine, serine and threonine metabolism

1. O-Phospho-L-Serine-dependent S-Suflocysteine Synthase
   H+ + O-Phospho-L-serine + Thiosulfate => Phosphate + S-Sulfo-L-cysteine  (cytosol)
2. METRR
   L-Methionine <=> D-Methionine  (cytosol)
Subsystem: Cysteine and methionine metabolism

1. DGAK
   Alpha D-glucose => D-Fructose  (cytosol)
   Genes: Pseudomonas_GM17_pacbio_PROKKA_05860
Subsystem: Fructose and mannose metabolism

1. Dihydrofolate reductase (NAD+), EC 1.5.1.3
   7,8-Dihydrofolate + H+ + NADH => NAD+ + 5,6,7,8-Tetrahydrofolate  (cytosol)
2. FGFT_1
   N1-(5-Phospho-D-ribosyl)glycinamide + H2O + 5,10-Methenyltetrahydrofolate => N2-Formyl-N1-(5-phospho-D-ribosyl)glycinamide + 2 H+ + 5,6,7,8-Tetrahydrofolate  (cytosol)
Subsystem: One carbon pool by folate

1. Dihydoorotic acid dehydrogenase, EC 1.3.1.14
   NADH + Orotate + H+ => (S)-Dihydroorotate + NAD+  (cytosol)
Subsystem: Pyrimidine Biosynthesis

1. DHR_1
   N-Carbamoyl-L-aspartate + H+ <=> (S)-Dihydroorotate + H2O  (cytosol)
   Genes: Pseudomonas_GM17_pacbio_PROKKA_04952
Subsystem: Pyrimidine metabolism (De novo)

1. Methionine racemase
   L-Methionine <=> D-Methionine  (cytosol)
Subsystem: Alternate Carbon and Nitrogen source, D Amino acids Metabolism

1. D Lysine2 oxoglutarate aminotransferase
   2-Oxoglutarate + D-Lysine <=> 6-Amino-2-oxohexanoate + D-Glutamate  (cytosol)
2. D Lysinepyruvate aminotransferase
   D-Lysine + Pyruvate <=> 6-Amino-2-oxohexanoate + D-Alanine  (cytosol)
Subsystem: Lysine metabolism

1. Dihydrouracil dehydrogenase (NADP), EC 1.3.1.2
   5,6-dihydrouracil + NADP+ <=> H+ + NADPH + Uracil  (cytosol)
   Genes: Pseudomonas_GM17_pacbio_PROKKA_03607 and Pseudomonas_GM17_pacbio_PROKKA_03608
Subsystem: Pyrimidine catabolism

1. Beta-fructofuranosidase
   H2O + Alpha,alpha'-Trehalose 6-phosphate <=> D-Fructose + D-Glucose 6-phosphate  (cytosol)
2. PGMT_2
   Beta D Glucose 1 phosphate => D-Glucose 6-phosphate  (cytosol)
Subsystem: Starch and sucrose metabolism

1. Ferredoxin---NADP+ reductase, EC 1.18.1.2
   2 Reduced ferredoxin + H+ + NADP+ <=> 2 Oxidized ferredoxin + NADPH  (cytosol)
Subsystem: Photosynthesis

1. FRDO, EC 1.18.1.2
   Oxidized ferredoxin + NADPH => Reduced ferredoxin + NADP+ + H+  (cytosol)
Subsystem: Respiratory chain

1. Glycerol 3 phosphate dehydrogenase  NAD, EC 1.1.1.8, 1.1.1.94
   Dihydroxyacetone phosphate + H+ + NADH <=> Glycerol 3-phosphate + NAD+  (cytosol)
   Genes: Pseudomonas_GM17_pacbio_PROKKA_03442
Subsystem: Glycerophospholipid metabolism

1. Gluconate 2 dehydrogenase  periplasm
   D-Gluconate [periplasm] + Ubiquinone-8 [cytosol] <=> 2-Dehydro-D-gluconate [periplasm] + Ubiquinol-8 [cytosol]
   Genes: Pseudomonas_GM17_pacbio_PROKKA_00714 and Pseudomonas_GM17_pacbio_PROKKA_00715 and Pseudomonas_GM17_pacbio_PROKKA_00716
Subsystem: Glycolysis

1. Galactose-6-phosphate isomerase
   D-Galactose 6-phosphate <=> D-Tagatose 6-phosphate  (cytosol)
Subsystem: Galactose metabolism

1. Galacturonate dehydrogenase
   D-Galacturonate + H2O + NAD+ <=> D-Galactarate + 2 H+ + NADH  (cytosol)
2. Glucoronate dehydrogenase
   D-Glucuronate + H2O + NAD+ <=> D-Glucarate + 2 H+ + NADH  (cytosol)
Subsystem: Alternate Carbon, Ascorbate and Aldarate Metabolism

1. GDOCBIK
   Adenosyl cobinamide + GTP <=> Adenosyl cobinamide phosphate + GDP + H+  (cytosol)
Subsystem: Vitamin B12 and protoheme metabolism

1. Gamma glutamyl gamma aminobutyric acid dehydrogenase
   Gamma-glutamyl-gamma-butyraldehyde + H2O + NAD+ <=> Gamma-glutamyl-gamma aminobutyric acid + 2 H+ + NADH  (cytosol)
   Genes: Pseudomonas_GM17_pacbio_PROKKA_00425
Subsystem: Alternate Carbon and Nitrogen source, Amines and Polyamines Metabolism

1. Gylcine dehydrogenase (deamidating)
   Glyoxylate + H+ + NADH + Ammonium => Glycine + H2O + NAD+  (cytosol)
Subsystem: Photorespiration/Glyoxylate Degredation

1. Glyoxalase I; Ni-dependent, EC 4.4.1.5
   (R)-S-Lactoylglutathione <=> Reduced glutathione + Methylglyoxal  (cytosol)
Subsystem: Calvin cycle/Pentose phosphate pathway

1. Glutathione peroxidase, EC 1.11.1.9
   2 Reduced glutathione + Hydrogen peroxide => Oxidized glutathione + 2 H2O  (extracellular space)
Subsystem: Glutathione metabolism

1. Bidirectional [NiFe] Hydrogenase, EC 1.12.1.3, 1.12.1.5
   H+ + NADPH <=> Hydrogen + NADP+  (cytosol)
Subsystem: Hydrogen production

1. 3-hydroxyadipyl-CoA dehydrogenase
   (3S)-3-Hydroxyadipyl-CoA => Hydrogen + 3-Oxoadipyl-CoA  (cytosol)
Subsystem: Phenylacetyl-CoA pathway

1. HCO3t
   Bicarbonate [extracellular space] <=> Bicarbonate [cytosol]
Subsystem: Diffusion

1. Hydroxymethylglutaryl CoA synthase, EC 2.3.3.10
   Acetoacetyl-CoA + Acetyl-CoA + H2O => CoA + H+ + Hydroxymethylglutaryl CoA  (cytosol)
Subsystem: Cholesterol metabolism

1. Hydroxymethylglutaryl-CoA lyase, EC 4.1.3.4
   Hydroxymethylglutaryl CoA => Acetoacetate + Acetyl-CoA  (cytosol)
   Genes: Pseudomonas_GM17_pacbio_PROKKA_04485
2. MECDPDH4E
   2-C-methyl-D-erythritol 2,4-cyclodiphosphate + Reduced ferredoxin + H+ <=> Oxidized ferredoxin + 1-hydroxy-2-methyl-2-(E)-butenyl 4-diphosphate + H2O  (cytosol)
Subsystem: Terpenoid backbone biosynthesis

1. HMR 3951
   Sodium [extracellular space] + Sulfite [extracellular space] => Sodium [cytosol] + Sulfite [cytosol]
Subsystem: Secondary transporters

1. Ketol-acid reductoisomerase
   (S)-2-Aceto-2-hydroxybutanoate => (R)-3-Hydroxy-3-methyl-2-oxopentanoate  (cytosol)
2. Ketol-acid reductoisomerase, (R)-2,3-Dihydroxy-3-methylpentanoate forming
   (R)-3-Hydroxy-3-methyl-2-oxopentanoate + H+ + NADPH => (R)-2,3-Dihydroxy-3-methylpentanoate + NADP+  (cytosol)
Subsystem: Amino acid metabolism: Valine, Leucine and Isoleucine biosynthesis

1. Lacaldehyde reductase (R-propane-1,2-diol forming), EC 1.1.1.77
   H+ + D-Lactaldehyde + NADH <=> (R)-Propane-1,2-diol + NAD+  (cytosol)
   Genes: Pseudomonas_GM17_pacbio_PROKKA_00027
Subsystem: Methylglyoxal Metabolism

1. Malate synthase, EC 2.3.3.9
   Acetyl-CoA + Glyoxylate + H2O => CoA + H+ + L-Malate  (cytosol)
   Genes: Pseudomonas_GM17_pacbio_PROKKA_00091
Subsystem: Anaplerotic Reactions

1. Manose epimerase
   D-Mannose <=> D-Glucose  (cytosol)
   Genes: Pseudomonas_GM17_pacbio_PROKKA_05201
Subsystem: Alternate Carbon

1. 2C-methyl-D-erythritol 2,4 cyclodiphosphate dehydratase
   2-C-methyl-D-erythritol 2,4-cyclodiphosphate + H+ => 1-hydroxy-2-methyl-2-(E)-butenyl 4-diphosphate + H2O  (cytosol)
Subsystem: Polyprenyl Metabolism

1. Mannitol dehydrogenase (fructose), EC 1.1.1.11, 1.1.1.67
   D-Mannitol + NAD+ => D-Fructose + H+ + NADH  (cytosol)
2. Mannitol dehydrogenase, EC 1.1.1.255
   D-Mannitol + NAD+ <=> H+ + D-Mannose + NADH  (cytosol)
Subsystem: Mannitol Metabolism

1. NAPRTase (rev), EC 2.4.2.11
   H+ + Nicotinate + 5-Phospho-alpha-D-ribose 1-diphosphate <=> Nicotinate D-ribonucleotide + Diphosphate  (cytosol)
Subsystem: Nicotinate and nicotinamide metabolism

1. Nitrite transport, extracellular
   Nitrite [cytosol] <=> Nitrite [extracellular space]
2. Cation Diffusion Facilitator (Cdf) Tcdb:2.A.4.2.3
   Zinc [extracellular space] => Zinc [cytosol]
   Genes: Pseudomonas_GM17_pacbio_PROKKA_03262 or Pseudomonas_GM17_pacbio_PROKKA_05132
Subsystem: Channel-type facilitator

1. NAR_syn_2
   Reduced ferredoxin + 2 H+ + Nitrate => Oxidized ferredoxin + H2O + Nitrite  (cytosol)
Subsystem: Nitrite metabolism

1. Ammomnium proton dissociation
   H+ + Ammonia <=> Ammonium  (cytosol)
   Genes: none (spontaneous)
Subsystem: Other

1. Nitrate transport, extracellular
   Nitrate [extracellular space] <=> Nitrate [cytosol]
Subsystem: NO3 transport

1. Purine nucleoside phosphorylase, EC 2.4.2.1
   Phosphate + N Ribosylnicotinamide <=> H+ + Nicotinamide + Alpha-D-Ribose 1-phosphate  (cytosol)
2. Nucleotide phosphatase, EC 2.4.2.1
   H+ + Nicotinate + Alpha-D-Ribose 1-phosphate => Nicotinate D-ribonucleoside + Phosphate  (cytosol)
Subsystem: NAD Metabolism

1. 2-oxoisovalerate dehydrogenase (acylating; 4-methyl-2-oxopentaoate), EC 1.2.1.25
   4-Methyl-2-oxopentanoate + CoA + NAD+ <=> CO2 + Isovaleryl-CoA + NADH  (cytosol)
   Genes: Pseudomonas_GM17_pacbio_PROKKA_05905 or (Pseudomonas_GM17_pacbio_PROKKA_01625 and Pseudomonas_GM17_pacbio_PROKKA_01626 and Pseudomonas_GM17_pacbio_PROKKA_01627) or (Pseudomonas_GM17_pacbio_PROKKA_03620 and Pseudomonas_GM17_pacbio_PROKKA_03621 and Pseudomonas_GM17_pacbio_PROKKA_03622 and Pseudomonas_GM17_pacbio_PROKKA_03623)
Subsystem: Valine, leucine and isoleucine degradation

1. PPPM
   3 H+ + Phosphoenolpyruvate <=> 3-Phosphonopyruvate  (cytosol)
2. P3PCL
   3-Phosphonopyruvate <=> Phosphonoacetaldehyde + CO2 + 2 H+  (cytosol)
Subsystem: Phosphonate and phosphate metabolism

1. Pyruvate dehydrogenase (lipoamide), EC 1.2.4.1
   H+ + Lipoamide + Pyruvate => S-Acetyldihydrolipoamide + CO2  (cytosol)
   Genes: Pseudomonas_GM17_pacbio_PROKKA_01153
2. Pyruvate dehydrogenase (dihydrolipoamide) reversible, EC 2.3.1.12, 2.3.1.168
   S-Acetyldihydrolipoamide + CoA <=> Acetyl-CoA + Dihydrolipoamide  (cytosol)
   Genes: Pseudomonas_GM17_pacbio_PROKKA_01152
Subsystem: Gluconeogenesis

1. Pyridoxamine-pyruvic transaminase
   Pyridoxamine + Pyruvate <=> L-Alanine + Pyridoxal  (cytosol)
2. PYOA
   Oxaloacetate + Pyridoxamine => L-Aspartate + Pyridoxal  (cytosol)
Subsystem: Vitamin B6 metabolism

1. PHCHGS
   L 1 Pyrroline 3 hydroxy 5 carboxylate + H2O + H+ <=> L 4 Hydroxyglutamate semialdehyde  (cytosol)
Subsystem: Glyoxylate Biosynthesis

1. Phosphoribosylamine---glycine ligase, EC 6.3.4.13
   ATP + Glycine + 5-Phospho-beta-D-ribosylamine <=> ADP + N1-(5-Phospho-D-ribosyl)glycinamide + H+ + Phosphate  (cytosol)
   Genes: Pseudomonas_GM17_pacbio_PROKKA_01306
Subsystem: Purine metabolism (De novo)

1. Pseudouridylate synthase
   Alpha-D-Ribose 5-phosphate + Uracil => H2O + Pseudouridine 5 phosphate  (cytosol)
   Genes: Pseudomonas_GM17_pacbio_PROKKA_04799 or Pseudomonas_GM17_pacbio_PROKKA_05780
Subsystem: Translation

1. Pyridoxal oxidase, EC 1.4.3.5
   2 Hydrogen peroxide + Pyridoxamine => 2 H2O + Ammonium + 0.5 O2 + Pyridoxal  (cytosol)
   Genes: Pseudomonas_GM17_pacbio_PROKKA_05649
Subsystem: Pyridoxine Metabolism

1. Serine-glyoxilate aminotransferase, EC 2.6.1.45
   Glyoxylate + L-Serine <=> Glycine + Hydroxypyruvate  (cytosol)
Subsystem: Glyoxylate and dicarboxylate metabolism

1. Succinyl-coA reductase (NADPH), EC 1.2.1.76
   H+ + NADPH + Succinyl-CoA <=> CoA + NADP+ + Succinic semialdehyde  (cytosol)
   Genes: Pseudomonas_GM17_pacbio_PROKKA_03699
Subsystem: Oxidoreduction of electron transfer metabolites

1. Succinate:fumarate antiporter
   Fumarate [extracellular space] + Succinate [cytosol] <=> Fumarate [cytosol] + Succinate [extracellular space]
Subsystem: FUM transport

1. SUCMALt
   L-Malate [cytosol] + Succinate [extracellular space] <=> L-Malate [extracellular space] + Succinate [cytosol]
Subsystem: MAL transport

1. Sulfite reductase  NADPH2, EC 1.8.1.2
   3 H2O + Hydrogen sulfide + 3 NADP+ <=> 5 H+ + 3 NADPH + Sulfite  (cytosol)
Subsystem: Phosphate and sulfur

1. TGTpts
   Phosphoenolpyruvate [cytosol] + Tagatose [extracellular space] => Pyruvate [cytosol] + D-Tagatose 6-phosphate [cytosol]
Subsystem: PEP-dependent transporter

1. Thiamine diphosphokinase, EC 2.7.6.2
   ATP + Thiamin => AMP + H+ + Thiamine diphosphate  (cytosol)
Subsystem: Thiamine metabolism

1. TMDSf, EC 2.1.1.45
   DUMP + Reduced FMN + 5,10-Methylenetetrahydrofolate => DTMP + FMN C17H19N4O9P + 5,6,7,8-Tetrahydrofolate  (cytosol)
Subsystem: Nucleotide interconversion

1. Toluene  transport out via proton antiport  cytosolexternal
   H+ [periplasm] + Toluene [cytosol] => H+ [cytosol] + Toluene [extracellular space]
   Genes: (Pseudomonas_GM17_pacbio_PROKKA_01574 and Pseudomonas_GM17_pacbio_PROKKA_01575 and Pseudomonas_GM17_pacbio_PROKKA_01576) or (Pseudomonas_GM17_pacbio_PROKKA_01982 and Pseudomonas_GM17_pacbio_PROKKA_01983 and Pseudomonas_GM17_pacbio_PROKKA_01985)
Subsystem: Transport, solvent extrusion

1. Tryptophan transaminase, EC 2.6.1.27
   2-Oxoglutarate + L-Tryptophan <=> L-Glutamate + Indolepyruvate  (cytosol)
Subsystem: Tryptophan metabolism

1. UDP-N-acetyl-D-glucosamine 2-epimerase (Hydrolysis), EC 3.2.1.183, 5.1.3.14, 5.1.3.7
   H2O + UDP-N-acetyl-D-glucosamine <=> N-Acetyl-D-mannosamine + H+ + UDP  (cytosol)
2. UDP-N-acetylglucosamine 4-epimerase, EC 5.1.3.2, 5.1.3.7
   UDP-N-acetyl-D-glucosamine <=> UDP-N-acetyl-D-galactosamine  (cytosol)
Subsystem: Aminosugar metabolism

1. UAGHD
   H+ + NADH + UDP-N-acetyl-3-O-(1-carboxyvinyl)-D-glucosamine => NAD+ + UDP-N-acetylmuramate  (cytosol)
Subsystem: Amino sugar and nucleotide sugar metabolism

1. Xylanase (endo-acting) (extracellular)
   H2O + Xylan (8 backbone units, 2 glcur side chain) => 2 Xylan (4 backbone units, 1 glcur side chain)  (extracellular space)
Subsystem: Xylan Metabolism

1. ATP maintenance requirement, EC 3.6.1.15, 3.6.1.3, 3.6.1.5
   ATP + H2O => ADP + H+ + Phosphate  (cytosol)
Subsystem: Biomass and maintenance functions